Variovorax_paradoxus_EPS_SEED_model (yw595/SEED): D-Alanine metabolism
Organism: Variovorax paradoxus EPS
3 reactions and 3 genes.
The model file names no subsystems; reactions are grouped by the subsystem or pathway that their identifiers have in BiGG, VMH, KEGG or MetaCyc, so a group may be only a fragment of its pathway.

1. L-Alanine racemase, EC 5.1.1.1
   L-Alanine <-> D-Alanine  (cytosol)
   Genes: peg.235

2. D-Alanine:2-oxoglutarate aminotransferase, EC 2.6.1.21
   2-Oxoglutarate + D-Alanine <-> Pyruvate + D-Glutamate  (cytosol)
   Genes: peg.5588

3. D-AlanineD-Alanine ligase (ADP-forming), EC 6.3.2.4
   ATP + 2 D-Alanine -> ADP + Phosphate + H+ + Ala-Ala  (cytosol)
   Genes: peg.1012